AGORA2 Salmonella enterica subsp enterica serovar Enteritidis str CDC 2010K 1441: Fatty acid oxidation
Organism: Salmonella enterica subsp enterica serovar Enteritidis str CDC 2010K 1441
10 reactions and 7 genes.

1. acetyl-CoA C-acyltransferase (butanoyl-CoA) (r) (ACACT2r), EC 2.3.1.16
   Acetyl-CoA + Butanoyl-CoA <-> 3-Oxohexanoyl-CoA + CoA  (cytosol)
   Genes: (SEEE1441_RS24785 or SEEE1441_RS35295) or (SEEE1441_RS35295 or SEEE1441_RS24785 or SEEE1441_RS37570)

2. acetyl-CoA C-acyltransferase (hexanoyl-CoA) (r) (ACACT3r), EC 2.3.1.16
   Acetyl-CoA + Hexanoyl-CoA (n-C6:0CoA) <-> 3-Oxooctanoyl-CoA + CoA  (cytosol)
   Genes: SEEE1441_RS35295 or SEEE1441_RS24785

3. acetyl-CoA C-acyltransferase (octanoyl-CoA) (r) (ACACT4r), EC 2.3.1.16
   Acetyl-CoA + Octanoyl-CoA (n-C8:0CoA) <-> 3-Oxodecanoyl-CoA + CoA  (cytosol)
   Genes: SEEE1441_RS35295 or SEEE1441_RS24785

4. acetyl-CoA C-acyltransferase (decanoyl-CoA) (r) (ACACT5r), EC 2.3.1.16
   Acetyl-CoA + Decanoyl-CoA (n-C10:0CoA) <-> 3-Oxododecanoyl-CoA + CoA  (cytosol)
   Genes: SEEE1441_RS24785 or SEEE1441_RS35295

5. acetyl-CoA C-acyltransferase (dodecanoyl-CoA) (r) (ACACT6r), EC 2.3.1.16
   Acetyl-CoA + Dodecanoyl-CoA (n-C12:0CoA) <-> 3-Oxotetradecanoyl-CoA + CoA  (cytosol)
   Genes: SEEE1441_RS24785 or SEEE1441_RS35295

6. acetyl-CoA C-acyltransferase (tetradecanoyl-CoA) (r) (ACACT7r), EC 2.3.1.16
   Acetyl-CoA + Tetradecanoyl-CoA (n-C14:0CoA) <-> 3-oxopalmitoyl-CoA(4-) + CoA  (cytosol)
   Genes: SEEE1441_RS35295 or SEEE1441_RS24785

7. Acetyl Coenzyme A Acp Transacylase (ACOATA), EC 2.3.1.38
   acyl carrier protein + Acetyl-CoA <-> Acetyl-ACP + CoA  (cytosol)
   Genes: SEEE1441_RS41200 and SEEE1441_RS41180

8. Butyrobetainyl-CoA conversion to crotonobetainyl-CoA (BBTCOAOX)
   gamma-butyrobetainyl-CoA + NAD+ <-> crotonobetainyl-CoA + H+ + NADH  (cytosol)

9. crotonobetainyl-CoA: carnitine CoA transferase (CRNCBCT), EC 2.8.3.21
   L-Carnitine + crotonobetainyl-CoA <-> L-Carnitinyl-CoA + crotonobetaine  (cytosol)
   Genes: SEEE1441_RS29890

10. Malonyl Coenzyme A-Acp Transacylase (MCOATA), EC 2.3.1.85
   acyl carrier protein + Malonyl-CoA <-> CoA + Malonyl-[acyl-carrier protein]  (cytosol)
   Genes: SEEE1441_RS41195